One subsystem of filtered-Reactions.tbl (DriesClose/Validation-PaRMMoSaHN), a genome-scale metabolic model of an organism or community that the file does not name: 7 reactions and 4 genes.

reaction | equation | compartment | EC | gene rule | PMID
Octanoyl-[acyl-carrier protein]:malonyl-[acyl-carrier-protein] C-acyltransferase (decarboxylating) | H+ + Octanoyl-ACP + Malonyl-acyl-carrierprotein- => CO2 + 3-oxodecanoyl-acp + ACP | cytosol | 2.3.1.179, 2.3.1.41 | HFBJIN_05810 or HFBJIN_05830 or HFBJIN_10905 or HFBJIN_20365 | -
Tetradecanoyl-[acyl-carrier protein]:malonyl-[acyl-carrier-protein] C-acyltransferase (decarboxylating) | H+ + Myristoyl-ACP + Malonyl-acyl-carrierprotein- => CO2 + 3-oxohexadecanoyl-acp + ACP | cytosol | 2.3.1.179, 2.3.1.41 | HFBJIN_05810 or HFBJIN_05830 or HFBJIN_10905 or HFBJIN_20365 | -
dodecanoyl-[acyl-carrier-protein]:malonyl-[acyl-carrier-protein] C-acyltransferase (decarboxylating) | H+ + Dodecanoyl-ACP + Malonyl-acyl-carrierprotein- => CO2 + 3-oxotetradecanoyl-acp + ACP | cytosol | 2.3.1.179, 2.3.1.41 | HFBJIN_05810 or HFBJIN_05830 or HFBJIN_10905 or HFBJIN_20365 | -
butyryl-[acyl-carrier protein]:malonyl-[acyl-carrier-protein] C-acyltransferase (decarboxylating) | H+ + Butyryl-ACP + Malonyl-acyl-carrierprotein- => CO2 + 3-Oxohexanoyl-[acp] + ACP | cytosol | 2.3.1.179, 2.3.1.41 | HFBJIN_05810 or HFBJIN_05830 or HFBJIN_10905 or HFBJIN_20365 | -
Acyl-[acyl-carrier-protein]:malonyl-[acyl-carrier-protein] C-acyltransferase (decarboxylating) | H+ + Malonyl-acyl-carrierprotein- + Acetyl-ACP => CO2 + Acetoacetyl-ACP + ACP | cytosol | 2.3.1.179, 2.3.1.41 | HFBJIN_05810 or HFBJIN_05830 or HFBJIN_10905 or HFBJIN_20365 | -
Decanoyl-[acyl-carrier protein]:malonyl-[acyl-carrier-protein] C-acyltransferase (decarboxylating) | H+ + Decanoyl-ACP + Malonyl-acyl-carrierprotein- => CO2 + 3-oxododecanoyl-acp + ACP | cytosol | 2.3.1.179, 2.3.1.41 | HFBJIN_05810 or HFBJIN_05830 or HFBJIN_10905 or HFBJIN_20365 | -
hexanoyl-[acyl-carrier protein]:malonyl-[acyl-carrier-protein] C-acyltransferase (decarboxylating) | H+ + Hexanoyl-ACP + Malonyl-acyl-carrierprotein- => CO2 + 3-oxooctanoyl-acp + ACP | cytosol | 2.3.1.179, 2.3.1.41 | HFBJIN_05810 or HFBJIN_05830 or HFBJIN_10905 or HFBJIN_20365 | -

Genes: HFBJIN_05810, HFBJIN_05830, HFBJIN_10905, HFBJIN_20365

Subsystem: petroselinate biosynthesis